Galactose metabolism in an organism or community that the file does not name
Subsystem of SRR9220417.asm1 (Gibbons-Lab/2021_microbiome_course_data), a genome-scale metabolic model of an organism or community that the file does not name. It holds 6 reactions and 7 genes.
The model file names no subsystems; reactions are grouped by the subsystem or pathway that their identifiers have in BiGG, VMH, KEGG or MetaCyc, so a group may be only a fragment of its pathway.

reaction | equation | compartment | EC | gene rule | PMID
GAL6PI: Galactose-6-phosphate isomerase | D-Galactose 6-phosphate <=> D-Tagatose 6-phosphate | cytosol | - | k141_71_23 | -
CT6PT | CTP + D-Tagatose 6-phosphate => CDP + H+ + D-Tagatose 1,6-biphosphate | cytosol | - | k141_10_7 | -
IT6PT | ITP + D-Tagatose 6-phosphate => H+ + IDP + D-Tagatose 1,6-biphosphate | cytosol | - | k141_65_10 or k141_96_23 | -
UT6PT | D-Tagatose 6-phosphate + UTP => H+ + D-Tagatose 1,6-biphosphate + UDP | cytosol | - | k141_10_7 | -
GALM2: Aldose 1-epimerase (galactose) | Beta D-Galactose => D-Galactose | cytosol | 5.1.3.3 | k141_85_22 or k141_96_26 | -
GALT: Galactose 1 phosphate uridylyltransferase | Alpha-D-Galactose 1-phosphate + H+ + UTP <=> Diphosphate + UDPgalactose | cytosol | 2.7.7.10, 2.7.7.64 | k141_96_45 | -